Cardiolipin Biosynthesis CL(14:1(11Z)/16:0/18:0/24:1(11Z)) (PW010025)

Organism: Saccharomyces cerevisiae S288C
Source: YMDB

Proteins:
Probable 1-acyl-sn-glycerol-3-phosphate acyltransferase (SLC1, YDL052C, P33333); Glycerol-3-phosphate O-acyltransferase 1 (GPT1, YBL011W, P32784); Glycerol-3-phosphate O-acyltransferase 2 (GPT2, YKR067W, P36148); Lysophospholipid acyltransferase (ALE1, YOR175C, Q08548); CDP-diacylglycerol--glycerol-3-phosphate 3-phosphatidyltransferase (PGS1, YCL004W, P25578); Phosphatidate cytidylyltransferase (CDS1, YBR029C, P38221); Cardiolipin synthase (CRD1, YDL142C, Q07560); Lipase 5 (TGL5, YOR081C, Q12043); Lipase 4 (TGL4, YKR089C, P36165); Phosphatidylglycerophosphatase GEP4, mitochondrial (GEP4, YHR100C, P38812); Taz1p (N1NWI7); Cld1p (N1P9W4); Mitochondrial distribution and morphology protein 35 (MDM35, YKL053C-A, O60200); Mitochondrial distribution and morphology protein 10 (MDM10, YAL010C, P18409); Maintenance of mitochondrial morphology protein 1 (MMM1, YLL006W, P41800); Mitochondrial distribution and morphology protein 34 (MDM34, YGL219C, P53083); Phosphatidate cytidylyltransferase, mitochondrial (TAM41, YGR046W, P53230); Protein UPS1, mitochondrial (UPS1, YLR193C, Q05776); Lysophosphatidic acid:oleoyl-CoA acyltransferase 1 (LOA1, YPR139C, Q06508); Mitochondrial distribution and morphology protein 12 (MDM12, YOL009C, Q92328)

Metabolites:
Coenzyme A; Glycerol 3-phosphate; Pyrophosphate; LPA(16:0/0:0); Cytidine triphosphate; Palmityl-CoA; Dihydroxyacetone phosphate; Cytidine monophosphate; NADPH; NADP; hexadec-2-enoyl-CoA; palmitoyl-CoA; hydron; water; phosphate; PA(16:0/16:1(9Z)); CL(14:1(11Z)/16:0/18:0/24:1(11Z)); 1-MLCL(0:0/16:0/16:0/16:0); 2-MLCL(16:0/16:0/16:0/0:0); CDP-DG(14:1(11Z)/16:0); CDP-DG(18:0/24:1(11Z)); PA(14:1(11Z)/16:0); PGP(14:1(11Z)/16:0); PG(14:1(11Z)/16:0); Glycerone phosphate

Reactions of these enzymes among the pathway's metabolites:
1. PA(14:1(11Z)/16:0) + Hydrogen Ion + Cytidine triphosphate => Pyrophosphate + CDP-DG(14:1(11Z)/16:0); enzyme: Phosphatidate cytidylyltransferase (CDS1), Phosphatidate cytidylyltransferase, mitochondrial (TAM41)
2. CDP-DG(14:1(11Z)/16:0) + Glycerol 3-phosphate => PGP(14:1(11Z)/16:0) + Hydrogen Ion + Cytidine monophosphate; enzyme: CDP-diacylglycerol--glycerol-3-phosphate 3-phosphatidyltransferase (PGS1)
3. PGP(14:1(11Z)/16:0) + Water => Phosphate + PG(14:1(11Z)/16:0); enzyme: Phosphatidylglycerophosphatase GEP4, mitochondrial (GEP4)
4. PG(14:1(11Z)/16:0) + CDP-DG(18:0/24:1(11Z)) => Cytidine monophosphate + Hydrogen Ion + CL(14:1(11Z)/16:0/18:0/24:1(11Z)); enzyme: Cardiolipin synthase (CRD1)
5. CL(14:1(11Z)/16:0/18:0/24:1(11Z)) => 1-MLCL(0:0/16:0/16:0/16:0); enzyme: Cld1p (N1P9W4)
6. 2-MLCL(16:0/16:0/16:0/0:0) => CL(14:1(11Z)/16:0/18:0/24:1(11Z)); enzyme: Taz1p (N1NWI7)